iCR744 (opencobra/m_model_collection): Fatty Acid Degradation
Organism: an organism or community that the file does not name
4 reactions and 6 genes.
The model file names no subsystems; reactions are grouped by the subsystem or pathway that their identifiers have in BiGG, VMH, KEGG or MetaCyc, so a group may be only a fragment of its pathway.

- h + b2coa + nadh <-> nad + btcoa in the cytoplasm. acyl-CoA dehydrogenase (butanoyl-CoA) (EC 1.3.1.44, 1.3.1.9, 1.3.99.2), encoded by Rfer_2268 or Rfer_3842 or Rfer_4070 or Rfer_2593 or Rfer_3838 or Rfer_2592.
- h + nadh + hx2coa <-> hxcoa + nad in the cytoplasm. acyl-CoA dehydrogenase (hexanoyl-CoA) (EC 1.3.1.44), encoded by Rfer_2268 or Rfer_3842 or Rfer_4070 or Rfer_2593 or Rfer_3838 or Rfer_2592.
- occoa + nad <-> h + oc2coa + nadh in the cytoplasm. acyl-CoA dehydrogenase (octanoyl-CoA) (EC 1.3.99.3), encoded by Rfer_2268 or Rfer_3842 or Rfer_4070 or Rfer_2593 or Rfer_3838 or Rfer_2592.
- tdcoa + nad <-> h + nadh + td2coa in the cytoplasm. acyl-CoA dehydrogenase (tetradecanoyl-CoA) (EC 1.3.99.3), encoded by Rfer_2268 or Rfer_3842 or Rfer_4070 or Rfer_2593 or Rfer_3838 or Rfer_2592.

Genes: Rfer_2268, Rfer_3842, Rfer_4070, Rfer_2593, Rfer_3838, Rfer_2592